Path2Models BMID000000140215: Terpenoid backbone biosynthesis
Organism: Streptococcus equi subsp. equi (strain 4047)
13 reactions and 11 genes.
The model assigns no subsystems; reactions are grouped by the KEGG pathway of their KEGG reaction, so a group may be only a fragment of its pathway. Arrows are two-way because the pipeline did not curate directions.

1. acetyl-CoA:acetoacetyl-CoA C-acetyltransferase (thioester-hydrolysing, carboxymethyl-forming) (MNXR2982_i), EC 2.3.3.10, 4.1.3.5
   H(+) + CoA + (3S)-3-hydroxy-3-methylglutaryl-CoA(5-) <=> acetoacetyl-CoA(4-) + H2O + acetyl-CoA(4-)  (intracellular)
   Genes: SEQ_1109
   KEGG R01978

2. Acetyl-CoA:acetyl-CoA C-acetyltransferase (MNXR341_i), EC 2.3.1.16, 2.3.1.9
   CoA + acetoacetyl-CoA(4-) <=> 2 acetyl-CoA(4-)  (intracellular)
   Genes: SEQ_1580 or SEQ_1627
   KEGG R00238

3. ATP:4-(Cytidine 5'-diphospho)-2-C-methyl-D-erythritol 2-phosphotransferase (MNXR1102_i), EC 2.7.1.148
   H(+) + 4-CDP-2-C-methyl-D-erythritol 2-phosphate + ADP <=> 4-CDP-2-C-methyl-D-erythritol(2-) + ATP  (intracellular)
   Genes: SEQ_0092
   KEGG R05634

4. (R)-Mevalonate:NAD+ oxidoreductase (CoA-acetylating) (MNXR14942_i), EC 1.1.1.88
   2 H(+) + 2 NADH(2-) + (3S)-3-hydroxy-3-methylglutaryl-CoA(5-) <=> CoA + (R)-mevalonate + 2 NAD(+)  (intracellular)
   Genes: SEQ_1108
   KEGG R02081

5. ATP:(R)-mevalonate 5-phosphotransferase (MNXR3507_i), EC 2.7.1.36
   H(+) + (R)-5-phosphonatomevalonate(3-) + ADP <=> ATP + (R)-mevalonate  (intracellular)
   Genes: SEQ_1104
   KEGG R02245

6. (R)-Mevalonate:NADP+ oxidoreductase (CoA acylating) (MNXR2981_i), EC 1.1.1.34
   2 H(+) + (3S)-3-hydroxy-3-methylglutaryl-CoA(5-) + 2 NADPH <=> CoA + (R)-mevalonate + 2 NADP(+)  (intracellular)
   Genes: SEQ_1108
   KEGG R02082

7. Isopentenyl-diphosphate delta3-delta2-isomerase (MNXR55657_i), EC 5.3.3.2
   Dimethylallyl diphosphate <=> Isopentenyl diphosphate  (intracellular)
   Genes: SEQ_1107
   KEGG R01123

8. ATP:(R)-5-diphosphomevalonate carboxy-lyase (adding ATP; isopentenyl-diphosphate-forming) (MNXR55296_i), EC 4.1.1.33
   H(+) + CO(2) + ADP + Isopentenyl diphosphate + phosphate <=> ATP + (R)-Mevalonate-5-diphosphate  (intracellular)
   Genes: SEQ_1105
   KEGG R01121

9. ATP:(R)-5-phosphomevalonate phosphotransferase (MNXR55839_i), EC 2.7.4.2
   (R)-Mevalonate-5-diphosphate + ADP <=> H(+) + ATP + (R)-5-phosphonatomevalonate(3-)  (intracellular)
   Genes: SEQ_1106
   KEGG R03245

10. GPPSYN-RXN (MNXR55238_i), EC 2.5.1.1, 2.5.1.10, 2.5.1.29
   Dimethylallyl diphosphate + Isopentenyl diphosphate <=> Geranyl diphosphate + diphosphate(3-)  (intracellular)
   Genes: SEQ_0642
   KEGG R01658

11. Geranyl-diphosphate:isopentenyl-diphosphate geranyltrans-transferase (MNXR55607_i), EC 2.5.1.1, 2.5.1.10, 2.5.1.29
   Geranyl diphosphate + Isopentenyl diphosphate <=> diphosphate(3-) + Farnesyl diphosphate  (intracellular)
   Genes: SEQ_0642
   KEGG R02003

12. (2E,6E)-farnesyl-diphosphate:isopentenyl-diphosphate cistransferase (adding 8 isopentenyl units) (MNXR55990_i), EC 2.5.1.31
   Farnesyl diphosphate + 8 Isopentenyl diphosphate <=> 8 diphosphate(3-) + Undecaprenyl diphosphate  (intracellular)
   Genes: SEQ_2008
   KEGG R06447

13. trans,trans-Farnesyl-diphosphate:isopentenyl-diphosphate farnesyltranstransferase (MNXR55435_i), EC 2.5.1.29
   Farnesyl diphosphate + Isopentenyl diphosphate <=> diphosphate(3-) + Geranylgeranyl diphosphate  (intracellular)
   Genes: SEQ_0642
   KEGG R02061

Genes: SEQ_1580, SEQ_1627, SEQ_1109, SEQ_0092, SEQ_1104, SEQ_1108, SEQ_1107, SEQ_1105, SEQ_1106, SEQ_0642, SEQ_2008